One subsystem of ecoli_k12_genome (kshitijtandon/fisabio-gapseq-workshop), a genome-scale metabolic model of an organism or community that the file does not name: 8 reactions and 7 genes.

- H2O + L-Glutamine => NH3 + L-Glutamate in the cytosol. L-Glutamine amidohydrolase (EC 6.3.5.5, 2.7.2.9), encoded by NP_414573.1 and NP_414574.1 and NP_416527.1.
- H2O + 2 ATP + L-Glutamine + H2CO3 => Phosphate + 2 H+ + 2 ADP + L-Glutamate + Carbamoylphosphate in the cytosol. hydrogen-carbonate:L-glutamine amido-ligase (ADP-forming, carbamate-phosphorylating) (EC 6.3.5.5, 2.7.2.9), encoded by NP_414573.1 and NP_414574.1.
- Carbamoylphosphate + L-Aspartate <=> Phosphate + H+ + N-Carbamoyl-L-aspartate in the cytosol. Carbamoyl-phosphate:L-aspartate carbamoyltransferase (EC 2.1.3.2), encoded by NP_418666.1.
- H2O + S-Dihydroorotate <=> H+ + N-Carbamoyl-L-aspartate in the cytosol. (S)-Dihydroorotate amidohydrolase (EC 3.5.2.3), encoded by NP_415580.1.
- PRPP + Orotate => PPi + H+ + Orotidylic acid in the cytosol. Orotidine-5'-phosphate:diphosphate phospho-alpha-D-ribosyl-transferase (EC 2.4.2.10), encoded by NP_418099.1.
- H+ + Orotidylic acid => CO2 + UMP in the cytosol. orotidine-5'-phosphate carboxy-lyase (UMP-forming) (EC 4.1.1.23), encoded by NP_415797.1.
- NH3 + 2 ATP + H2CO3 => Phosphate + 2 H+ + 2 ADP + Carbamoylphosphate in the cytosol. rxn07456 (EC 6.3.5.5, 2.7.2.9), encoded by NP_414573.1 and NP_414574.1.
- PRPP + 5-FU => PPi + 5-Fluorouridine monophosphate in the cytosol. 5-fluorouridine monophosphate:diphosphate phospho-alpha-D-ribosyl-transferase (EC 2.4.2.10), encoded by NP_418099.1.

Genes: NP_414573.1, NP_414574.1, NP_416527.1, NP_415797.1, NP_418666.1, NP_418099.1, NP_415580.1

Subsystem: UMP biosynthesis III